AGORA 1.03 Bacteroides coprocola M16, DSM 17136: genome-scale metabolic model of Bacteroides coprocola M16, DSM 17136
AGORA reconstructs the metabolism of human gut microbes semi-automatically (Magnusdottir et al. 2017, PMID 27893703).

The model has 1100 reactions, 983 metabolites and 644 genes. Metabolites by compartment: cytosol 879, extracellular space 104.

Subsystems (reactions, genes):
- Glycerophospholipid metabolism: 121, 14
- Exchange/demand reaction: 118, 103
- Fatty acid synthesis: 117, 10
- Transport, extracellular: 103, 52
- Nucleotide interconversion: 63, 32
- Lipopolysaccharide biosynthesis: 30, 10
- Valine, leucine, and isoleucine metabolism: 27, 12
- Folate metabolism: 27, 18
- Glycolysis/gluconeogenesis: 26, 26
- Cell wall biosynthesis: 26, 14
- Pyrimidine synthesis: 25, 18
- Citric acid cycle: 18, 16
- Peptide metabolism: 18, 4
- Biotin metabolism: 17, 10
- Glycine, serine, alanine, and threonine metabolism: 17, 20
- NAD metabolism: 16, 12
- Arginine and proline metabolism: 15, 16
- Starch and sucrose metabolism: 15, 25
- Methionine and cysteine metabolism: 14, 11
- Pentose phosphate pathway: 13, 13
- Purine synthesis: 12, 12
- Vitamin B2 metabolism: 12, 12
- Purine catabolism: 11, 7
- Histidine metabolism: 11, 9
- Phenylalanine metabolism: 11, 10
- Fructose and mannose metabolism: 11, 14
- Pentose and glucuronate interconversions: 10, 11
- Pyruvate metabolism: 10, 10
- Aminosugar metabolism: 10, 22
- CoA synthesis: 10, 8
- Tryptophan metabolism: 10, 8
- Reactions with no subsystem: 10, 22
- Terpenoid backbone biosynthesis: 10, 8
- Alanine and aspartate metabolism: 9, 15
- Ubiquinone and other terpenoid-quinone biosynthesis: 9, 7
- Pyrimidine catabolism: 9, 7
- Vitamin B6 metabolism: 8, 6
- Lysine metabolism: 7, 6
- Thiamine metabolism: 7, 10
- Plant polysaccharide degradation: 7, 5
- Urea cycle: 6, 5
- Vitamin B12 metabolism: 6, 4
- Glyoxylate and dicarboxylate metabolism: 6, 3
- Glutamate metabolism: 6, 8
- Galactose metabolism: 5, 16
- Propanoate metabolism: 5, 6
- Bile acid metabolism: 4, 1
- Tyrosine metabolism: 4, 2
- Inositol phosphate metabolism: 4, 2
- Unassigned: 4, 3
- Fatty acid oxidation: 3, 5
- ROS detoxification: 3, 6
- Nucleotide salvage pathway: 2, 2
- Miscellaneous: 2, 1
- Butanoate metabolism: 2, 2
- Cholesterol metabolism: 2, 2
- Nucleotide sugar metabolism: 2, 2
- Others: 2, 1
- Sulfur metabolism: 2, 3
- Aminobenzoate degradation: 1, 2
- Tropane, piperidine and pyridine alkaloid biosynthesis: 1, 0
- Methane metabolism: 1, 0
- Glutathione metabolism: 1, 4
- beta-Alanine metabolism: 1, 1
- Nitrogen metabolism: 1, 0
- Benzoate degradation: 1, 1
- tRNA Charging: 1, 1
- Tetrahydrobiopterin metabolism: 1, 1
- Squalene and cholesterol synthesis: 1, 1

Biomass reaction biomass536: 0.0078094 acyl carrier protein + 0.029088 Peptidoglycan polymer (n subunits) + 0.50006 L-alanine + 0.0078094 S-Adenosyl-L-methionine + 0.28827 L-argininium(1+) + 0.23468 L-asparagine + 0.23468 L-aspartate(1-) + 40.1701 ATP + 0.0078094 calcium(2+) + 0.0078094 Chloride + 0.0078094 Coenzyme A + 0.0078094 Co2+ + 0.029088 core oligosaccharide lipid A + 0.12988 CTP + 0.0078094 Cu2+ + 0.08898 L-cysteine + 0.011747 dATP + 0.011747 dCTP + 0.011747 dGTP + DNA replication + 0.011747 dTTP + 0.0078094 Flavin adenine dinucleotide oxidized + 0.0078094 Fe2+ + 0.0078094 Fe3+ + 0.25601 L-glutamine + 0.25601 L-glutamate(1-) + 0.5958 Glycine + 0.2091 GTP + 34.7965 Water + 0.092623 L-histidine + 0.28255 L-isoleucine + 0.0078094 potassium + 0.43866 L-leucine + 0.33355 L-lysinium(1+) + 0.14934 L-methionine + 0.0078094 magnesium + 0.0078094 Mn2+ + 0.0078094 Nicotinamide adenine dinucleotide + 0.0078094 Nicotinamide adenine dinucleotide phosphate + 0.18056 L-phenylalanine + 0.21543 L-proline + Protein biosynthesis + 0.0078094 Pyridoxal 5-phosphate + 0.0078094 Riboflavin + RNA transcription + 0.2097 L-serine + 0.0078094 sulfate + 0.24665 L-threonine + 0.055157 L-tryptophan + 0.13425 L-tyrosine + 0.029088 Undecaprenyl diphosphate + 0.14027 UTP + 0.4116 L-valine + 0.0078094 Zinc => 0.029088 Peptidoglycan polymer (n-1 subunits) + 40 ADP + 0.0078094 apoprotein + Produced biomass + 40 proton + 39.9922 hydrogenphosphate + 0.6024 Diphosphate